# Glutathione metabolism - Streptococcus pyogenes Manfredo (serotype M5)
KEGG pathway spf00480
Organism: Streptococcus pyogenes Manfredo (serotype M5) (Prokaryotes > Bacteria > Bacilli > Streptococcus)
Genes are placed on KEGG's reference pathway by orthology. The organism may not use every step.
Class: Metabolism > Metabolism of other amino acids

[Reactions]
  NADPH + Glutathione disulfide => NADP+ + Glutathione. 2 Glutathione + NADP+ <=> Glutathione disulfide + NADPH + H+ (R00115, EC 1.8.1.7). Catalysed by glutathione reductase (NADPH): gor (SpyM51180).
  Glutathione => Glutathione disulfide. Hydrogen peroxide + 2 Glutathione <=> Glutathione disulfide + 2 H2O (R00274, EC 1.11.1.9). Catalysed by glutathione peroxidase: SpyM51360.
  Cys-Gly => Glycine + L-Cysteine. Cys-Gly + H2O <=> L-Cysteine + Glycine (R00899, EC 3.4.11.2). Catalysed by aminopeptidase N: pepN (SpyM50849).
  RX + Glutathione => R-S-Glutathione. RX + Glutathione <=> Halide + R-S-Glutathione (R03522, EC 2.5.1.18). Catalysed by glutathione S-transferase: SpyM51088.
  R-S-Cysteinylglycine => S-Substituted L-cysteine + Glycine. R-S-Cysteinylglycine + H2O <=> S-Substituted L-cysteine + Glycine (R04951, EC 3.4.11.2). Catalysed by aminopeptidase N: pepN.
